One subsystem of Pseudomonas_putida_KT2440_SEED_model (auz107/DS_Lab), a genome-scale metabolic model of Pseudomonas putida KT2440: 13 reactions and 14 genes.
The model file names no subsystems; reactions are grouped by the subsystem or pathway that their identifiers have in BiGG, VMH, KEGG or MetaCyc, so a group may be only a fragment of its pathway.

reaction | equation | compartment | EC | gene rule | PMID
1-(5-Phospho-D-ribosyl)-ATP:pyrophosphate phosphoribosyl-transferase | ATP + PRPP → PPi + Phosphoribosyl-ATP | cytosol | 2.4.2.17 | peg.956 | -
Phosphoribosyl-ATP pyrophosphohydrolase | H2O + Phosphoribosyl-ATP → PPi + Phosphoribosyl-AMP | cytosol | 3.6.1.31 | peg.4946 | -
1-(5-phospho-D-ribosyl)-AMP 1,6-hydrolase | H2O + Phosphoribosyl-AMP ⇌ phosphoribosylformiminoaicar-phosphate | cytosol | 3.5.4.19 | peg.4945 | -
N-(5'-Phospho-D-ribosylformimino)-5-amino-1- | phosphoribosylformiminoaicar-phosphate ⇌ phosphoribulosylformimino-AICAR-phosphate | cytosol | 5.3.1.16 | peg.289 | -
Imidazole-glycerol-3-phosphate synthase | L-Glutamine + phosphoribulosylformimino-AICAR-phosphate → L-Glutamate + H+ + D-erythro-imidazol-glycerol-phosphate + AICAR | cytosol | 2.4.2.-, 4.1.3.-, 4.3.2.10 | peg.290 and peg.287 | -
5-Amino-2-oxopentanoate:2-oxoglutarate aminotransferase | 2-Oxoglutarate + L-histidinol-phosphate ⇌ L-Glutamate + imidazole acetol-phosphate | cytosol | 2.6.1.9 | peg.958 | -
N-Formyl-L-glutamate amidohydrolase | H2O + N-Formyl-L-glutamate ⇌ L-Glutamate + Formate | cytosol | 3.5.1.68 | peg.4960 | -
D-erythro-1-(Imidazol-4-yl)glycerol 3-phosphate hydro-lyase | D-erythro-imidazol-glycerol-phosphate → H2O + imidazole acetol-phosphate | cytosol | 4.2.1.19 | peg.286 | -
L-Histidine ammonia-lyase | L-Histidine → NH3 + Urocanate | cytosol | 4.3.1.3 | peg.4963 | -
4,5-Dihydro-4-oxo-5-imidazolepropanoate hydro-lyase | 4-Imidazolone-5-propanoate ⇌ H2O + Urocanate | cytosol | 4.2.1.49 | peg.4964 | -
L-Histidinol-phosphate phosphohydrolase | H2O + L-histidinol-phosphate → Phosphate + H+ + L-Histidinol | cytosol | 3.1.3.15 | peg.59 | -
4-imidazolone-5-propanoate amidohydrolase | H2O + 4-Imidazolone-5-propanoate → N-Formimino-L-glutamate | cytosol | 3.5.2.7 | peg.4961 | -
N-Formimino-L-glutamate iminohydrolase | H2O + N-Formimino-L-glutamate ⇌ NH3 + N-Formyl-L-glutamate | cytosol | 3.5.3.13 | peg.4967 | -

Genes: peg.956, peg.4967, peg.4963, peg.59, peg.958, peg.290, peg.287, peg.286, peg.4961, peg.4960, peg.4945, peg.4946, peg.289, peg.4964

Subsystem: Histidine metabolism